# Cardiolipin Biosynthesis CL(10:0/15:0/a-15:0/23:0) (SMP0177964)

Organism: Homo sapiens
Category: Metabolite Pathway / Metabolic

## Summary
Cardiolipin (CL) is an important component of the inner mitochondrial membrane where it constitutes about 20% of the total lipid composition. It is essential for the optimal function of numerous enzymes that are involved in mitochondrial energy metabolism (Wikipedia). Cardiolipin biosynthesis occurs mainly in the mitochondria, but there also exists an alternative synthesis route for CDP-diacylglycerol that takes place in the endoplasmic reticulum. This second route may supplement this pathway. All membrane-localized enzymes are coloured dark green in the image. First, dihydroxyacetone phosphate (or glycerone phosphate) from glycolysis is used by the cytosolic enzyme glycerol-3-phosphate dehydrogenase [NAD(+)] to synthesize sn-glycerol 3-phosphate. Second, the mitochondrial outer membrane enzyme glycerol-3-phosphate acyltransferase esterifies an acyl-group to the sn-1 position of sn-glycerol 3-phosphate to form 1-acyl-sn-glycerol 3-phosphate (lysophosphatidic acid or LPA). Third, the enzyme 1-acyl-sn-glycerol-3-phosphate acyltransferase converts LPA into phosphatidic acid (PA or 1,2-diacyl-sn-glycerol 3-phosphate) by esterifying an acyl-group to the sn-2 position of the glycerol backbone. PA is then transferred to the inner mitochondrial membrane to continue cardiolipin synthesis. Fourth, magnesium-dependent phosphatidate cytidylyltransferase catalyzes the conversion of PA into CDP-diacylglycerol. Fifth, CDP-diacylglycerol--glycerol-3-phosphate 3-phosphatidyltransferase synthesizes phosphatidylglycerophosphate (PGP). Sixth, phosphatidylglycerophosphatase and protein-tyrosine phosphatase dephosphorylates PGP to form phosphatidylglycerol (PG). Last, cardiolipin synthase catalyzes the synthesis of cardiolipin by transferring a phosphatidyl group from a second CDP-diacylglycerol to PG. It requires a divalent metal cation cofactor.

## Proteins
Glycerol-3-phosphate dehydrogenase [NAD(+)], cytoplasmic (GPD1, P21695); 1-Acyl-sn-glycerol-3-phosphate acyltransferase epsilon (AGPAT5, Q9NUQ2); Phosphatidate cytidylyltransferase 2 (CDS2, O95674); CDP-diacylglycerol--glycerol-3-phosphate 3-phosphatidyltransferase, mitochondrial (PGS1, Q32NB8); Phosphatidylglycerophosphatase and protein-tyrosine phosphatase 1 (PTPMT1, Q8WUK0); Cardiolipin synthase (CRLS1, Q9UJA2); Glycerol-3-phosphate acyltransferase

## Genes in the diagram
GPAM

## Metabolites
CDP-DG(10:0/15:0); Coenzyme A; Cytidine monophosphate; Cytidine triphosphate; Decanoyl-CoA; Dihydroxyacetone phosphate; Glycerol 3-phosphate; Hydrogen Ion; LysoPA(10:0/0:0); NAD; NADH; PA(10:0/15:0); Pentadecanoyl-CoA; PG(16:0/16:0); PGP(10:0/15:0); Phosphate; Pyrophosphate; Water

## Reactions among these elements
1. Dihydroxyacetone phosphate + NADH => Glycerol 3-phosphate + NAD; enzyme: Glycerol-3-phosphate dehydrogenase [NAD(+)], cytoplasmic (GPD1)
2. Decanoyl-CoA + Glycerol 3-phosphate => Coenzyme A + LysoPA(10:0/0:0); enzyme: Glycerol-3-phosphate acyltransferase (GPAM), glycerol-3-phosphate acyltransferase
3. LysoPA(10:0/0:0) + Pentadecanoyl-CoA => Coenzyme A + PA(10:0/15:0); enzyme: 1-Acyl-sn-glycerol-3-phosphate acyltransferase epsilon

## References
PMID 16678169, PMID 21173190, PMID 22409430, PMID 18238778, PMID 16460752, PMID 24549054, PMID 7772607, PMID 14702039, PMID 17974005